Carbohydrates and related molecules in an organism or community that the file does not name
Subsystem of 230 (emmaatlls/git_repository_emma), a genome-scale metabolic model of an organism or community that the file does not name. It holds 7 reactions and 6 genes.
The model file names no subsystems; reactions are grouped by the subsystem or pathway that their identifiers have in BiGG, VMH, KEGG or MetaCyc, so a group may be only a fragment of its pathway.

reaction | equation | compartment | EC | gene rule | PMID
Beta glucosidase  cellobiose | Cellobiose + H2O => 2 D-Glucose | extracellular space | 3.2.1.21, 3.2.1.74 | OLAFBI_01834 | -
Gluconokinase | ATP + D Gluconate <=> 6-Phospho-D-gluconate + ADP + H+ | cytosol | 2.7.1.12 | OLAFBI_01213 | -
Inositol catabolic reactions  lumped | 2-Inosose + ATP => ADP + Dihydroxyacetone phosphate + 2 H+ + Malonate semialdehyde | cytosol | - | OLAFBI_03980 | -
Alpha N arabinofuranosidase | Alpha L Arabinan + 3 H2O => 3 L-Arabinose | extracellular space | - | OLAFBI_03146 | -
Methyl cis aconitase | 2-Methylcitrate <=> Methylisocitrate | cytosol | - | - | -
B phosphoglucomutase | Beta D glucose 6 phosphate <=> Beta D Glucose 1 phosphate | cytosol | 5.4.2.6 | OLAFBI_03398 or OLAFBI_03446 | -
D sorbitol dehydrogenase | FAD + D-Sorbitol + 2 H+ <=> FADH2 + L Sorbose C6H12O6 | cytosol | 1.1.99.21 | - | -

Genes: OLAFBI_01834, OLAFBI_01213, OLAFBI_03980, OLAFBI_03146, OLAFBI_03398, OLAFBI_03446